Path2Models BMID000000141989: Vitamin B6 metabolism
Organism: Methanosarcina acetivorans (strain ATCC 35395 / DSM 2834 / JCM 12185 / C2A)
3 reactions and 5 genes.
The model assigns no subsystems; reactions are grouped by the KEGG pathway of their KEGG reaction, so a group may be only a fragment of its pathway. Arrows are two-way because the pipeline did not curate directions.

1. O-Phospho-4-hydroxy-L-threonine phospho-lyase (adding water), EC 4.2.3.1
   H2O + 4-(phosphonooxy)-L-threonine ⇌ 4-hydroxy-L-threonine + phosphate  (intracellular)
   Genes: thrC

2. O-Phospho-4-hydroxy-L-threonine:2-oxoglutarate aminotransferase, EC 2.6.1.52
   2-oxoglutarate + 4-(phosphonooxy)-L-threonine ⇌ (R)-3-hydroxy-2-oxo-4-(phosphonatoooxy)butanoate + L-glutamate  (intracellular)
   Genes: MA_RS11965 or MetaCyc_GI2O_2324_MONOMER

3. Pyridoxal 5-phosphate synthase, EC 4.3.3.6
   H(+) + pyridoxal 5'-phosphate + 3 H2O + L-glutamate + phosphate ⇌ D-ribulose 5-phosphate(2-) + L-glutamine zwitterion + D-glyceraldehyde 3-phosphate  (intracellular)
   Genes: pdxT or pdxS